Vitamin B6 metabolism in Desulfurivibrio alkaliphilus (strain DSM 19089 / UNIQEM U267 / AHT2)
Subsystem of Path2Models BMID000000141199, a genome-scale metabolic model of Desulfurivibrio alkaliphilus (strain DSM 19089 / UNIQEM U267 / AHT2). It holds 15 reactions and 10 genes.
The model assigns no subsystems; reactions are grouped by the KEGG pathway of their KEGG reaction, so a group may be only a fragment of its pathway. Arrows are two-way because the pipeline did not curate directions.

1. pyridoxine 5'-phosphate synthase (MNXR8716_i), EC 2.6.99.2
   H(+) + 2 H2O + pyridoxine 5'-phosphate(2-) + phosphate ⇌ 3-ammonio-2-oxopropyl phosphate(1-) + 1-deoxy-D-xylulose 5-phosphate(2-)  (intracellular)
   Genes: DaAHT2_0453 or MetaCyc_GHTX_461_MONOMER

2. R07406 (MNXR60406_i), EC 1.1.1.262
   2 H(+) + (2S)-2-amino-3-oxo-4-(phosphonatooxy)butanoate ⇌ 3-ammonio-2-oxopropyl phosphate(1-) + CO(2)  (intracellular)

3. 2-(Acetamidomethylene)succinate amidohydrolase (deaminating, decarboxylating) (MNXR6534_i), EC 3.5.1.29
   H(+) + 2-(acetamidomethylidene)succinate(2-) + 2 H2O ⇌ CO(2) + NH4(+) + 4-oxobutanoate + acetate  (intracellular)

4. 3-Hydroxy-2-methylpyridine-4,5-dicarboxylate 4-carboxy-lyase (MNXR7050_i), EC 4.1.1.51
   H(+) + 5-hydroxy-6-methylpyridine-3,4-dicarboxylate ⇌ CO(2) + 5-hydroxy-6-methylpyridine-3-carboxylate  (intracellular)

5. 3-hydroxy-2-methylpyridine-5-carboxylate,NADPH:oxygen oxidoreductase (decyclizing) (MNXR7515_i), EC 1.14.12.4
   5-hydroxy-6-methylpyridine-3-carboxylate + dioxygen + NADPH ⇌ 2-(acetamidomethylidene)succinate(2-) + NADP(+)  (intracellular)

6. Pyridoxine 5-phosphate:oxygen oxidoreductase (MNXR4138_i), EC 1.4.3.5
   dioxygen + pyridoxine 5'-phosphate(2-) ⇌ pyridoxal 5'-phosphate + hydrogen peroxide  (intracellular)

7. 4-Pyridoxolactone lactonohydrolase (MNXR6263_i), EC 3.1.1.27
   H(+) + 4-pyridoxate ⇌ 4-pyridoxolactone + H2O  (intracellular)

8. Pyridoxal:NAD+ 4-oxidoreductase (MNXR6819_i), EC 1.1.1.107
   H(+) + NADH(2-) + 4-pyridoxolactone ⇌ pyridoxal + NAD(+)  (intracellular)
   Genes: MetaCyc_GHTX_1318_MONOMER

9. NAD-dependent threonine 4-phosphate dehydrogenase (MNXR56517_i), EC 1.1.1.262
   2 H(+) + NADH(2-) + (2S)-2-amino-3-oxo-4-(phosphonatooxy)butanoate ⇌ 4-(phosphonooxy)-L-threonine + NAD(+)  (intracellular)
   Genes: DaAHT2_1165 or MetaCyc_GHTX_1192_MONOMER

10. 4-phospho-D-erythronate:NAD+ 2-oxidoreductase (MNXR4160_i), EC 1.1.1.290
   H(+) + NADH(2-) + (R)-3-hydroxy-2-oxo-4-(phosphonatoooxy)butanoate ⇌ 4-O-phosphonato-D-erythronate(3-) + NAD(+)  (intracellular)
   Genes: MetaCyc_GHTX_612_MONOMER

11. D-erythrose 4-phosphate:NAD+ oxidoreductase (MNXR1822_i), EC 1.2.1.72
   H2O + D-erythrose 4-phosphate(2-) + NAD(+) ⇌ 2 H(+) + NADH(2-) + 4-O-phosphonato-D-erythronate(3-)  (intracellular)
   Genes: MetaCyc_GHTX_2140_MONOMER

12. O-Phospho-4-hydroxy-L-threonine phospho-lyase (adding water) (MNXR239_i), EC 4.2.3.1
   H2O + 4-(phosphonooxy)-L-threonine ⇌ 4-hydroxy-L-threonine + phosphate  (intracellular)
   Genes: DaAHT2_0642

13. O-Phospho-4-hydroxy-L-threonine:2-oxoglutarate aminotransferase (MNXR32039_i), EC 2.6.1.52
   2-oxoglutarate + 4-(phosphonooxy)-L-threonine ⇌ (R)-3-hydroxy-2-oxo-4-(phosphonatoooxy)butanoate + L-glutamate  (intracellular)
   Genes: DaAHT2_0797 or MetaCyc_GHTX_814_MONOMER

14. Pyridoxine:oxygen oxidoreductase (deaminating) (MNXR4540_i), EC 1.1.3.12, 1.4.3.5
   dioxygen + pyridoxine ⇌ hydrogen peroxide + pyridoxal  (intracellular)

15. Pyridoxamine:pyruvate aminotransferase (MNXR8229_i), EC 2.6.1.30
   pyruvate + pyridoxaminium(1+) ⇌ pyridoxal + L-alanine zwitterion  (intracellular)

Genes: DaAHT2_0642, DaAHT2_1165, MetaCyc_GHTX_1192_MONOMER, DaAHT2_0797, MetaCyc_GHTX_814_MONOMER, DaAHT2_0453, MetaCyc_GHTX_461_MONOMER, MetaCyc_GHTX_612_MONOMER, MetaCyc_GHTX_2140_MONOMER, MetaCyc_GHTX_1318_MONOMER